Path2Models BMID000000141877: Amino sugar and nucleotide sugar metabolism
Organism: Streptomyces avermitilis (strain ATCC 31267 / DSM 46492 / JCM 5070 / NCIMB 12804 / NRRL 8165 / MA-4680)
41 reactions and 83 genes.
The model assigns no subsystems; reactions are grouped by the KEGG pathway of their KEGG reaction, so a group may be only a fragment of its pathway. Arrows are two-way because the pipeline did not curate directions.

1. UDP-glucose 4-epimerase (MNXR55998_i), EC 5.1.3.2
   UDP-D-glucose(2-) <=> UDP-alpha-D-galactose  (intracellular)
   Genes: SAVERM_RS05550 [SAV_1011] or galE [SAV_1662] or galE [SAV_2239] or SAVERM_RS02280 [SAV_357] or galE [SAV_3575] or SAVERM_RS23630 [SAV_4574] or SAVERM_RS24440 [SAV_4732] or galE [SAV_5086] or MetaCyc_GJU1_360_MONOMER or MetaCyc_GJU1_1018_MONOMER or MetaCyc_GJU1_1673_MONOMER or MetaCyc_GJU1_2252_MONOMER or MetaCyc_GJU1_3602_MONOMER or MetaCyc_GJU1_4626_MONOMER or MetaCyc_GJU1_5150_MONOMER

2. UDP-glucose:alpha-D-galactose-1-phosphate uridylyltransferase (MNXR56013_i), EC 2.7.7.12
   alpha-D-galactose 1-phosphate(2-) + UDP-D-glucose(2-) <=> alpha-D-glucose 1-phosphate(2-) + UDP-alpha-D-galactose  (intracellular)
   Genes: galT [SAV_3576] or MetaCyc_GJU1_3603_MONOMER

3. alpha-D-Glucose 1-phosphate 1,6-phosphomutase (MNXR34277_i), EC 5.4.2.10, 5.4.2.2, 5.4.2.5, 5.4.2.6, 5.4.2.8
   alpha-D-glucose 6-phosphate(2-) <=> alpha-D-glucose 1-phosphate(2-)  (intracellular)
   Genes: pgm [SAV_803] or MetaCyc_GJU1_5109_MONOMER or MetaCyc_GJU1_809_MONOMER

4. UTP:alpha-D-glucose-1-phosphate uridylyltransferase (MNXR37123_i), EC 2.7.7.9
   H(+) + diphosphate(3-) + UDP-D-glucose(2-) <=> H(+) + UTP (3-) + alpha-D-glucose 1-phosphate(2-)  (intracellular)
   Genes: galU [SAV_3673] or MetaCyc_GJU1_3701_MONOMER

5. ATP:alpha-D-glucose-1-phosphate adenylyltransferase (MNXR33815_i), EC 2.7.7.27
   H(+) + ATP + alpha-D-glucose 1-phosphate(2-) <=> diphosphate(3-) + ADP-D-glucose  (intracellular)
   Genes: glgC [SAV_7254] or MetaCyc_GJU1_7351_MONOMER

6. GTP:alpha-D-mannose-1-phosphate guanylyltransferase (MNXR3412_i), EC 2.7.7.13
   H(+) + GTP + alpha-D-mannose 1-phosphate(2-) <=> diphosphate(3-) + GDP-alpha-D-mannose  (intracellular)
   Genes: SAVERM_RS02285 [SAV_358] or manB [SAV_5037] or SAVERM_RS35855 [SAV_6977]

7. GDP:D-mannose-1-phosphate guanylyltransferase (MNXR55693_i), EC 2.7.7.22
   H(+) + GDP-alpha-D-mannose + phosphate <=> H(+) + GDP(2-) + alpha-D-mannose 1-phosphate(2-)  (intracellular)
   Genes: SAVERM_RS02285 [SAV_358] or manB [SAV_5037] or SAVERM_RS35855 [SAV_6977]

8. D-mannose 6-phosphate 1,6-phosphomutase (MNXR4351_i), EC 5.4.2.8
   alpha-D-mannose 1-phosphate(2-) <=> D-mannopyranose 6-phosphate(2-)  (intracellular)
   Genes: SAVERM_RS17300 [SAV_3343] or SAVERM_RS26030 [SAV_5048] or SAVERM_RS35855 [SAV_6977] or MetaCyc_GJU1_3367_MONOMER or MetaCyc_GJU1_5109_MONOMER

9. D-mannose-6-phosphate aldose-ketose-isomerase (MNXR35641_i), EC 5.3.1.8
   beta-D-fructofuranose 6-phosphate(2-) <=> D-mannopyranose 6-phosphate(2-)  (intracellular)
   Genes: manA [SAV_5051] or MetaCyc_GJU1_5112_MONOMER

10. GDP-D-mannose:NAD+ 6-oxidoreductase (MNXR6837_i), EC 1.1.1.132
   H2O + 2 NAD(+) + GDP-alpha-D-mannose <=> 3 H(+) + 2 NADH(2-) + GDP-D-mannuronate  (intracellular)
   Genes: MetaCyc_GJU1_4513_MONOMER or MetaCyc_GJU1_5063_MONOMER

11. UDP-glucose:NAD+ 6-oxidoreductase (MNXR24865_i), EC 1.1.1.22
   H2O + UDP-D-glucose(2-) + 2 NAD(+) <=> 3 H(+) + 2 NADH(2-) + UDP-alpha-D-glucuronate(3-)  (intracellular)
   Genes: SAVERM_RS25915 [SAV_5025] or MetaCyc_GJU1_4513_MONOMER or MetaCyc_GJU1_5063_MONOMER or MetaCyc_GJU1_5086_MONOMER

12. UDP-N-acetylmuramate:NADP+ oxidoreductase (MNXR56251_i), EC 1.1.1.158
   H(+) + NADH(2-) + UDP-N-acetyl-3-O-(1-carboxylatovinyl)-alpha-D-glucosamine <=> UDP-N-acetyl-alpha-D-muramate + NAD(+)  (intracellular)
   Genes: SAVERM_RS25320 [SAV_4905]

13. UDP-N-acetylmuramate:NADP+ oxidoreductase (MNXR55988_i), EC 1.1.1.158
   H(+) + UDP-N-acetyl-3-O-(1-carboxylatovinyl)-alpha-D-glucosamine + NADPH <=> NADP(+) + UDP-N-acetyl-alpha-D-muramate  (intracellular)
   Genes: SAVERM_RS25320 [SAV_4905] or MetaCyc_GJU1_4965_MONOMER

14. UTP:N-acetyl-alpha-D-glucosamine-1-phosphate uridylyltransferase (MNXR5200_i), EC 2.7.7.23
   H(+) + diphosphate(3-) + UDP-N-acetyl-alpha-D-glucosamine(2-) <=> H(+) + UTP (3-) + N-acetyl-alpha-D-glucosamine 1-phosphate(2-)  (intracellular)
   Genes: glmU [SAV_3561] or MetaCyc_GJU1_3588_MONOMER

15. Acetyl-CoA:D-glucosamine-1-phosphate N-acetyltransferase (MNXR2417_i), EC 2.3.1.157
   H(+) + CoA + N-acetyl-alpha-D-glucosamine 1-phosphate(2-) <=> acetyl-CoA(4-) + alpha-D-glucosamine 1-phosphate(1-)  (intracellular)
   Genes: glmU [SAV_3561] or MetaCyc_GJU1_3588_MONOMER

16. acetyl-CoA:D-glucosamine-6-phosphate N-acetyltransferase (MNXR375_i), EC 2.3.1.4
   H(+) + CoA + N-acetyl-D-glucosamine 6-phosphate <=> acetyl-CoA(4-) + 2-ammonio-2-deoxy-D-glucopyranose 6-phosphate(1-)  (intracellular)
   Genes: nagA [SAV_3941]

17. L-glutamine:D-fructose-6-phosphate isomerase (deaminating) (MNXR37162_i), EC 2.6.1.16
   L-glutamine zwitterion + beta-D-fructofuranose 6-phosphate(2-) <=> 2-ammonio-2-deoxy-D-glucopyranose 6-phosphate(1-) + L-glutamate  (intracellular)
   Genes: glmS [SAV_4963] or glmS [SAV_5265] or nagB [SAV_3018] or MetaCyc_GJU1_5024_MONOMER

18. D-glucosamine-6-phosphate aminohydrolase (ketol isomerizing) (MNXR37125_i), EC 3.5.99.6
   H2O + 2-ammonio-2-deoxy-D-glucopyranose 6-phosphate(1-) <=> NH4(+) + beta-D-fructofuranose 6-phosphate(2-)  (intracellular)
   Genes: nagB [SAV_3018] or glmS [SAV_4963] or glmS [SAV_5265] or MetaCyc_GJU1_3040_MONOMER

19. alpha-D-Glucose 6-phosphate ketol-isomerase (MNXR35757_i), EC 5.3.1.9
   beta-D-fructofuranose 6-phosphate(2-) <=> alpha-D-glucose 6-phosphate(2-)  (intracellular)
   Genes: pgi [SAV_1770] or pgi [SAV_6302] or MetaCyc_GJU1_1781_MONOMER or MetaCyc_GJU1_6383_MONOMER

20. Protein-N(pai)-phosphohistidine:sugar N(pai)-phosphotransferase (MNXR15133_i), EC 2.7.1.69
   2 H(+) + alpha-D-glucose 6-phosphate(2-) + Protein histidine <=> D-glucopyranose + Protein N(pi)-phospho-L-histidine  (intracellular)
   Genes: SAVERM_RS35825 [SAV_6975]

21. Protein-N(pai)-phosphohistidine:sugar N(pai)-phosphotransferase (MNXR18215_i), EC 2.7.1.69
   2 H(+) + N-acetyl-beta-muramate 6-phosphate + Protein histidine <=> N-acetylmuramate + Protein N(pi)-phospho-L-histidine  (intracellular)
   Genes: SAVERM_RS35825 [SAV_6975]

22. Protein-N(pai)-phosphohistidine:sugar N(pai)-phosphotransferase (MNXR15961_i), EC 2.7.1.69
   2 H(+) + N-acetyl-D-glucosamine 6-phosphate + Protein histidine <=> N-acetyl-D-glucosamine + Protein N(pi)-phospho-L-histidine  (intracellular)
   Genes: SAVERM_RS26665 [SAV_5167] or SAVERM_RS26670 [SAV_5168] or SAVERM_RS26675 [SAV_5169]

23. chitobiose N-acetylglucosaminohydrolase (MNXR5635_i), EC 3.2.1.52
   N,N'-diacetylchitobiose + H2O <=> 2 N-acetyl-D-glucosamine  (intracellular)
   Genes: SAVERM_RS15680 [SAV_3019] or SAVERM_RS17555 [SAV_3393] or SAVERM_RS26485 [SAV_5134] or SAVERM_RS27195 [SAV_5268] or SAVERM_RS27375 [SAV_5302] or MetaCyc_GJU1_3041_MONOMER or MetaCyc_GJU1_3418_MONOMER or MetaCyc_GJU1_5199_MONOMER or MetaCyc_GJU1_5339_MONOMER or MetaCyc_GJU1_5373_MONOMER

24. D-Mannitol:NAD+ 2-oxidoreductase (MNXR35573_i), EC 3.2.1.14
   H2O + chitin <=> N-acetyl-D-glucosamine + chitin  (intracellular)
   Genes: SAVERM_RS14955 [SAV_2878] or SAVERM_RS35540 [SAV_6918]

25. [1,4-(N-Acetyl-beta-D-glucosaminyl)]n glycanohydrolase (MNXR35709_i), EC 3.2.1.14
   H2O + chitin <=> N-acetyl-D-glucosaminide + chitin  (intracellular)
   Genes: SAVERM_RS14955 [SAV_2878] or SAVERM_RS35540 [SAV_6918]

26. ATP:alpha-D-glucose 6-phosphotransferase (MNXR14890_i), EC 2.7.1.1, 2.7.1.2
   H(+) + alpha-D-glucose 6-phosphate(2-) + ADP <=> ATP + alpha-D-glucose  (intracellular)
   Genes: SAVERM_RS07845 [SAV_1476] or SAVERM_RS10430 [SAV_1980] or SAVERM_RS20330 [SAV_3940] or SAVERM_RS31290 [SAV_6074] or ppgK [SAV_3209]

27. Polyphosphate:D-glucose 6-phosphotransferase (MNXR14977_i), EC 2.7.1.63
   an oligophosphate + alpha-D-glucose <=> an oligophosphate + alpha-D-glucose 6-phosphate(2-)  (intracellular)
   Genes: ppgK [SAV_3209] or SAVERM_RS07845 [SAV_1476] or SAVERM_RS10430 [SAV_1980] or SAVERM_RS20330 [SAV_3940] or SAVERM_RS31290 [SAV_6074]

28. ATP:D-fructose 6-phosphotransferase (MNXR35952_i), EC 2.7.1.1, 2.7.1.4
   H(+) + ADP + beta-D-fructofuranose 6-phosphate(2-) <=> beta-D-fructofuranose + ATP  (intracellular)
   Genes: SAVERM_RS29435 [SAV_5705] or SAVERM_RS32345 [SAV_6287]

29. N-Acetyl-D-glucosamine-6-phosphate amidohydrolase (MNXR542_i), EC 3.5.1.25
   H2O + N-acetyl-D-glucosamine 6-phosphate <=> acetate + 2-ammonio-2-deoxy-D-glucopyranose 6-phosphate(1-)  (intracellular)
   Genes: nagA [SAV_3941] or MetaCyc_GJU1_3970_MONOMER

30. D-Glucosamine 1-phosphate 1,6-phosphomutase (MNXR4183_i), EC 5.4.2.10, 5.4.2.2
   alpha-D-glucosamine 1-phosphate(1-) <=> 2-ammonio-2-deoxy-D-glucopyranose 6-phosphate(1-)  (intracellular)
   Genes: glmM [SAV_4959] or MetaCyc_GJU1_5020_MONOMER

31. UTP:alpha-D-galactose-1-phosphate uridylyltransferase (MNXR55540_i), EC 2.7.7.10
   H(+) + diphosphate(3-) + UDP-alpha-D-galactose <=> H(+) + UTP (3-) + alpha-D-galactose 1-phosphate(2-)  (intracellular)
   Genes: galT [SAV_3576] or MetaCyc_GJU1_3603_MONOMER

32. ATP:D-galactose 1-phosphotransferase (MNXR32659_i), EC 2.7.1.6
   H(+) + alpha-D-galactose 1-phosphate(2-) + ADP <=> ATP + D-galactopyranose  (intracellular)
   Genes: galK [SAV_3574]

33. CTP:alpha-D-glucose-1-phosphate cytidylyltransferase (MNXR33817_i), EC 2.7.7.33
   H(+) + diphosphate(3-) + CDP-D-glucose(2-) <=> H(+) + CTP(3-) + alpha-D-glucose 1-phosphate(2-)  (intracellular)

34. Phosphoenolpyruvate:UDP-N-acetyl-D-glucosamine 1-carboxyvinyl-transferase (MNXR55980_i), EC 2.5.1.7
   UDP-N-acetyl-alpha-D-glucosamine(2-) + phosphoenolpyruvate <=> UDP-N-acetyl-3-O-(1-carboxylatovinyl)-alpha-D-glucosamine + phosphate  (intracellular)
   Genes: SAVERM_RS11835 [SAV_2260] or murA [SAV_5128] or MetaCyc_GJU1_2273_MONOMER or MetaCyc_GJU1_5193_MONOMER

35. phosphoenolpyruvate:N-acetyl-D-mannosamine C-(1-carboxyvinyl)transferase (phosphate-hydrolysing, 2-carboxy-2-oxoethyl-forming) (MNXR59284_i), EC 2.5.1.56, 4.1.3.19
   H2O + N-acetyl-alpha-D-mannosamine + phosphoenolpyruvate <=> N-acetylneuraminate + phosphate  (intracellular)
   Genes: SAVERM_RS17450 [SAV_3373]

36. N-acetylmuramate 6-phosphate hydro-lyase (N-acetyl-D-glucosamine 6-phosphate forming) (MNXR393_i), EC 4.2.1.126
   (R)-lactate + N-acetyl-D-glucosamine 6-phosphate <=> N-acetyl-beta-muramate 6-phosphate + H2O  (intracellular)
   Genes: murQ [SAV_3924] or MetaCyc_GJU1_3953_MONOMER

37. phosphoenolpyruvate:N-acetyl-D-mannosamine-6-phosphate C-(1-carboxyvinyl)transferase (phosphate-hydrolysing, 2-carboxy-2-oxoethyl-forming) (MNXR54955_i), EC 2.5.1.56, 2.5.1.57
   N-acetyl-D-mannosamine-6-phosphate + H2O + phosphoenolpyruvate <=> N-acetylneuraminate-9-phosphate + phosphate  (intracellular)
   Genes: SAVERM_RS17450 [SAV_3373]

38. D-xylose xylohydrolase (MNXR14817_i), EC 3.2.1.37
   H2O + 1,4-beta-D-Xylan <=> D-xylose + 1,4-beta-D-Xylan  (intracellular)
   Genes: SAVERM_RS07730 [SAV_1453]

39. D-Mannitol:NAD+ 2-oxidoreductase (MNXR59301_i), EC 3.2.1.165
   H2O + D-glucosaminide <=> D-glucosaminide + 2-ammonio-2-deoxy-D-glucopyranose  (intracellular)
   Genes: SAVERM_RS06585 [SAV_1223]

40. Chitosan N-acetylglucosaminohydrolase (MNXR59409_i), EC 3.2.1.132
   H2O + chitosan <=> D-glucosaminide + chitosan  (intracellular)
   Genes: SAVERM_RS31865 [SAV_6191]

41. alpha-L-arabinan arabinofuranohydrolase (MNXR14886_i), EC 3.2.1.55
   H2O + Arabinan <=> L-arabinopyranose + Arabinan  (intracellular)
   Genes: arfA [SAV_5743]